Pathway: Oxidative phosphorylation - Acinetobacter baumannii LAC-4
KEGG pathway abal00190
Organism: Acinetobacter baumannii LAC-4 (Prokaryotes > Bacteria > other Gammaproteobacteria > Acinetobacter)
Genes are placed on KEGG's reference pathway by orthology. The organism may not use every step.
Class: Metabolism > Energy metabolism

[Reactions]
* Succinate + Quinone => Fumarate + Hydroquinone. Quinone + Succinate <=> Hydroquinone + Fumarate (R02164, EC 1.3.5.1). Catalysed by succinate dehydrogenase flavoprotein subunit: ABLAC_07860; succinate dehydrogenase iron-sulfur subunit: ABLAC_07870; succinate dehydrogenase cytochrome b subunit: ABLAC_07840; succinate dehydrogenase membrane anchor subunit: ABLAC_07850.
* Ubiquinone + NADH + H+ => Ubiquinol + NAD+. Ubiquinone + NADH + H+ + 4 H+ <=> Ubiquinol + NAD+ + 4 H+ (R11945, EC 7.1.1.2). Catalysed by NADH-quinone oxidoreductase subunit A: ABLAC_30990; NADH-quinone oxidoreductase subunit B: ABLAC_30980; NADH-quinone oxidoreductase subunit E: ABLAC_30960; NADH-quinone oxidoreductase subunit F: ABLAC_30950; NADH-quinone oxidoreductase subunit G: ABLAC_30940; NADH-quinone oxidoreductase subunit H: ABLAC_30930; NADH-quinone oxidoreductase subunit I: ABLAC_30920; NADH-quinone oxidoreductase subunit J: ABLAC_30910; NADH-quinone oxidoreductase subunit K: ABLAC_30900; NADH-quinone oxidoreductase subunit L: ABLAC_30890; NADH-quinone oxidoreductase subunit M: ABLAC_30880; NADH-quinone oxidoreductase subunit N: ABLAC_30870; NADH-quinone oxidoreductase subunit C/D: ABLAC_30970.

[Other genes on the map]
* ABLAC_09980: putative NADH dehydrogenase [K03885; EC 1.6.5.9]
* ABLAC_27040: pyridine nucleotide-disulfide oxidoreductase [K03885; EC 1.6.5.9]
* ABLAC_13330: protoheme IX farnesyltransferase [K02257; EC 2.5.1.141]
* ABLAC_13340: cytochrome o ubiquinol oxidase subunit IV [K02300]
* ABLAC_13350: cytochrome o ubiquinol oxidase subunit III [K02299]
* ABLAC_13360: cytochrome o ubiquinol oxidase subunit I [K02298; EC 7.1.1.3]
* ABLAC_13370: cytochrome o ubiquinol oxidase subunit II [K02297; EC 7.1.1.3]
* ABLAC_09890: bacterial cytochrome ubiquinol oxidase [K00425; EC 7.1.1.7]
* ABLAC_27980: cytochrome D ubiquinol oxidase subunit I [K00425; EC 7.1.1.7]
* ABLAC_09880: ubiquinol oxidase subunit II, cyanide insensitive [K00426; EC 7.1.1.7]
* ABLAC_27990: cytochrome d ubiquinol oxidase, subunit II [K00426; EC 7.1.1.7]
* ABLAC_36110: F0F1 ATP synthase subunit alpha [K02111; EC 7.1.2.2, 7.2.2.1]
* ABLAC_36090: F0F1 ATP synthase subunit beta [K02112; EC 7.1.2.2, 7.2.2.1]
* ABLAC_36100: F0F1 ATP synthase subunit gamma [K02115]
* ABLAC_36120: F0F1 ATP synthase subunit delta [K02113]
* ABLAC_36080: F0F1 ATP synthase subunit epsilon [K02114]
* ABLAC_36150: F0F1 ATP synthase subunit A [K02108]
* ABLAC_36130: F0F1 ATP synthase subunit B [K02109]
* ABLAC_36140: membrane-bound ATP synthase, F0 sector, subunit c [K02110]
* ABLAC_35680: inorganic diphosphatase [K01507; EC 3.6.1.1]
* ABLAC_26060: polyphosphate kinase 1 [K00937; EC 2.7.4.1]
* ABLAC_17590: polyphosphate kinase [K00937; EC 2.7.4.1]

[Modules complete in this genome]
* NADH:quinone oxidoreductase, prokaryotes (M00144)
* Succinate dehydrogenase, prokaryotes (M00149)
* Cytochrome o ubiquinol oxidase (M00417)
* F-type ATPase, prokaryotes and chloroplasts (M00157)
